One subsystem of Model Exported from COBRA Toolbox (emilpaulitz/PCM), a genome-scale metabolic model of an organism or community that the file does not name: 36 reactions and 28 genes.

1. ATP:L-aspartate 4-phosphotransferase, EC 2.7.2.4
   Adenosine 5-triphosphate + Aspartate → Adenosine 5-diphosphate + Aspartyl-4-phosphate  (chloroplast)
   Genes: ATIshikawa_1G38020 or ATIshikawa_3G11090 or ATIshikawa_4G27230 or ATIshikawa_5G21040

2. ATP:N-acetyl-L-glutamate 5-phosphotransferase, EC 2.7.2.8
   Adenosine 5-triphosphate + H+, proton + N-Acetyl-L-glutamate ⇌ Adenosine 5-diphosphate + N-Acetyl-L-glutamate 5-phosphate  (chloroplast)
   Genes: ATIshikawa_3G52620

3. N-acetyl-L-glutamate-5-semialdehyde:NADP+ 5-oxidoreductase (phosphrylating), EC 1.2.1.38
   NADP+ + Orthophosphate + H+, proton + N-Acetyl-L-glutamate 5-semialdehyde ⇌ NADPH + N-Acetyl-L-glutamate 5-phosphate  (chloroplast)
   Genes: ATIshikawa_2G20030

4. L-Aspartate-4-semialdehyde:NADP+ oxidoreductase (phosphorylating), EC 1.2.1.11
   NADP+ + Orthophosphate + Aspartate 4-semialdehyde ⇌ NADPH + H+, proton + Aspartyl-4-phosphate  (chloroplast)

5. L-Isoleucine:2-oxoglutarate aminotransferase, EC 2.6.1.42
   alpha-Ketoglutarate, 2-Oxoglutarate + H+, proton + L-Isoleucine ⇌ Glutamate + (S)-3-Methyl-2-oxopentanoic acid  (chloroplast)
   Genes: ATIshikawa_3G45110

6. L-Aspartate:2-oxoglutarate aminotransferase, EC 2.6.1.1
   alpha-Ketoglutarate, 2-Oxoglutarate + Aspartate ⇌ Glutamate + Oxaloacetate  (chloroplast)
   Genes: ATIshikawa_2G22170 or ATIshikawa_4G39510

7. L-Phenylalanine:2-oxoglutarate aminotransferase, EC 2.6.1.1, 2.6.1.9
   alpha-Ketoglutarate, 2-Oxoglutarate + Phenylalanine ⇌ Glutamate + Phenylpyruvate  (chloroplast)
   Genes: ATIshikawa_2G22170 or ATIshikawa_4G39510

8. L-Leucine:2-oxoglutarate aminotransferase, EC 2.6.1.42
   alpha-Ketoglutarate, 2-Oxoglutarate + L-Leucine ⇌ Glutamate + 4-Methyl-2-oxopentanoate  (chloroplast)
   Genes: ATIshikawa_3G45110

9. L-Valine:2-oxoglutarate aminotransferase, EC 2.6.1.42
   alpha-Ketoglutarate, 2-Oxoglutarate + L-Valine ⇌ Glutamate + 3-Methyl-2-oxobutanoate  (chloroplast)
   Genes: ATIshikawa_3G45110

10. N2-Acetyl-L-ornithine:L-glutamate N-acetyltransferase, EC 2.3.1.35
   Glutamate + H+, proton + N-Acetylornithine → L-Ornithine + N-Acetyl-L-glutamate  (chloroplast)
   Genes: ATIshikawa_2G36690

11. acetyl-CoA:L-glutamate N-acetyltransferase, EC 2.3.1.1
   [FA0705] CoA 2:0 [Acetyl coenzyme A] + Glutamate + H+, proton ⇌ CoA + N-Acetyl-L-glutamate  (chloroplast)
   Genes: At2g22910 or At2g37500 or At4g37670

12. N2-Acetyl-L-ornithine:2-oxoglutarate aminotransferase, EC 2.6.1.11
   alpha-Ketoglutarate, 2-Oxoglutarate + H+, proton + N-Acetylornithine ⇌ Glutamate + N-Acetyl-L-glutamate 5-semialdehyde  (chloroplast)
   Genes: ATIshikawa_1G72510

13. acetyl-CoA:3-methyl-2-oxobutanoate C-acetyltransferase (thioester-hydrolysing, carboxymethyl-forming);, EC 2.3.3.13
   H2O, water + [FA0705] CoA 2:0 [Acetyl coenzyme A] + 3-Methyl-2-oxobutanoate → CoA + H+, proton + alpha-Isopropylmalate  (chloroplast)
   Genes: ATIshikawa_1G27210 or ATIshikawa_1G66330 or ATIshikawa_5G29690 or ATIshikawa_5G29700

14. 2-Isopropylmalate hydro-lyase, EC 4.2.1.33
   2 H+, proton + alpha-Isopropylmalate ⇌ H2O, water + 2-Isopropylmaleate  (chloroplast)
   Genes: ATIshikawa_2G42310 and ATIshikawa_4G20640

15. acetyl-CoA:oxaloacetate C-acetyltransferase (thioester-hydrolysing), EC 2.3.3.1, 2.3.3.3, 2.3.3.5, 2.3.3.16
   H2O, water + [FA0705] CoA 2:0 [Acetyl coenzyme A] + Oxaloacetate → CoA + H+, proton + Citrate  (chloroplast)

16. 3-Isopropylmalate hydro-lyase, EC 4.2.1.33
   2 H+, proton + (2R,3S)-3-Isopropylmalate ⇌ H2O, water + 2-Isopropylmaleate  (chloroplast)
   Genes: ATIshikawa_2G42310 and ATIshikawa_4G20640

17. citrate hydro-lyase (cis-aconitate-forming), EC 4.2.1.3
   Citrate ⇌ H2O, water + cis-Aconitate  (chloroplast)
   Genes: ATIshikawa_2G14040

18. isocitrate hydro-lyase (cis-aconitate-forming), EC 4.2.1.3
   Isocitrate ⇌ H2O, water + cis-Aconitate  (chloroplast)
   Genes: ATIshikawa_2G14040

19. (R)-2,3-Dihydroxy-3-methylbutanoate hydro-lyase, EC 4.2.1.9
   (R)-2,3-dihydroxy-3-methylbutanoate ⇌ H2O, water + 3-Methyl-2-oxobutanoate  (chloroplast)
   Genes: ATIshikawa_3G33070

20. 2-methylmaleate hydratase;, EC 4.2.1.35
   H2O, water + 2-Methylmaleate → D-erythro-3-Methylmalate  (chloroplast)
   Note: Evidence and GPR from Uniprot or BRENDA

21. (2R,3S)-3-methylmalate:NAD+ oxidoreductase, EC 1.1.1.85
   NADH + CO2, carbon dioxide + 2 H+, proton + 2-Oxobutanoate ⇌ NAD+ + D-erythro-3-Methylmalate  (chloroplast)
   Genes: At1g31180 or At1g80560 or At5g14200

22. rxn05109, EC 2.3.3.21
   H2O, water + Pyruvate + [FA0705] CoA 2:0 [Acetyl coenzyme A] + H+, proton → CoA + (R)-2-Methylmalate  (chloroplast)
   Note: Evidence and GPR from Uniprot or BRENDA

23. (R)-2-methylmalate hydro-lyase (2-methylmaleate-forming), EC 4.2.1.35
   (R)-2-Methylmalate → H2O, water + 2-Methylmaleate  (chloroplast)
   Note: Evidence and GPR from Uniprot or BRENDA

24. N2-acetyl-L-ornithine amidohydrolase, EC 3.5.1.14, 3.5.1.16
   H2O, water + N-Acetylornithine → Acetate + L-Ornithine + H+, proton  (chloroplast)
   Note: Evidence and GPR from Uniprot or BRENDA

25. (2R,3S)-3-isopropylmalate:NAD+ oxidoreductase, EC 1.1.1.85
   NAD+ + H+, proton + (2R,3S)-3-Isopropylmalate → NADH + (2S)-2-Isopropyl-3-oxosuccinate  (chloroplast)
   Genes: ATIshikawa_1G72470

26. 2-Oxo-4-methyl-3-carboxypentanoate decarboxylation, EC 1.1.1.85
   (2S)-2-Isopropyl-3-oxosuccinate → CO2, carbon dioxide + H+, proton + 4-Methyl-2-oxopentanoate  (chloroplast)
   Genes: ATIshikawa_1G72470

27. (R)-2,3-Dihydroxy-3-methylbutanoate:NADP+ oxidoreductase (isomerizing), EC 1.1.1.86
   NADP+ + (R)-2,3-dihydroxy-3-methylbutanoate ⇌ NADPH + H+, proton + 3-Hydroxy-3-methyl-2-oxobutanoic acid  (chloroplast)
   Genes: ATIshikawa_3G53630

28. (R)-2,3-Dihydroxy-3-methylpentanoate:NADP+ oxidoreductase (isomerizing), EC 1.1.1.86
   NADP+ + (R)-2,3-Dihydroxy-3-methylpentanoate ⇌ NADPH + H+, proton + (R)-3-Hydroxy-3-methyl-2-oxopentanoate  (chloroplast)
   Genes: ATIshikawa_3G53630

29. pyruvate:2-oxobutanoate acetaldehydetransferase (decarboxylating), EC 2.2.1.6
   Pyruvate + 2 H+, proton + 2-Oxobutanoate → CO2, carbon dioxide + (S)-2-Aceto-2-hydroxybutanoate  (chloroplast)
   Genes: ATIshikawa_3G44040

30. (S)-2-Aceto-2-hydroxybutanoate:NADP+ oxidoreductase (isomerizing), EC 1.1.1.86
   (S)-2-Aceto-2-hydroxybutanoate ⇌ (R)-3-Hydroxy-3-methyl-2-oxopentanoate  (chloroplast)
   Genes: ATIshikawa_3G53630

31. Isocitrate:NADP+ oxidoreductase (decarboxylating), EC 1.1.1.42
   NADP+ + Isocitrate ⇌ NADPH + CO2, carbon dioxide + alpha-Ketoglutarate, 2-Oxoglutarate  (chloroplast)

32. 2-oxoglutarate:NAD+ 2-oxidoreductase (CoA-succinylating);, EC 1.2.1.105
   NAD+ + CoA + alpha-Ketoglutarate, 2-Oxoglutarate → NADH + CO2, carbon dioxide + Succinyl-CoA  (chloroplast)
   Note: Evidence and GPR from Uniprot or BRENDA

33. citrate hydroxymutase, EC 4.2.1.3
   Citrate ⇌ Isocitrate  (chloroplast)
   Genes: ATIshikawa_2G14040

34. (2R,3S)-3-isopropylmalate hydro-lyase (2-isopropylmaleate-forming), EC 4.2.1.33
   (2R,3S)-3-Isopropylmalate ⇌ alpha-Isopropylmalate  (chloroplast)
   Genes: ATIshikawa_2G42310 and ATIshikawa_4G20640

35. (R)-2,3-Dihydroxy-3-methylpentanoate hydro-lyase, EC 4.2.1.9
   (R)-2,3-Dihydroxy-3-methylpentanoate → H2O, water + (S)-3-Methyl-2-oxopentanoic acid  (chloroplast)
   Genes: ATIshikawa_3G33070

36. (2R,3S)-3-isopropylmalate:NAD+ oxidoreductase, EC 1.1.1.85
   NAD+ + (2R,3S)-3-Isopropylmalate → NADH + CO2, carbon dioxide + 4-Methyl-2-oxopentanoate  (chloroplast)
   Genes: ATIshikawa_1G72470

Subsystem: 2-Oxocarboxylic acid metabolism